Synthesis and degradation of ketone bodies in Faecalibacterium prausnitzii L2-6
Subsystem of Path2Models BMID000000142573, a genome-scale metabolic model of Faecalibacterium prausnitzii L2-6. It holds 2 reactions and 2 genes.
The model assigns no subsystems; reactions are grouped by the KEGG pathway of their KEGG reaction, so a group may be only a fragment of its pathway. Arrows are two-way because the pipeline did not curate directions.

1. Acetyl-CoA:acetyl-CoA C-acetyltransferase (MNXR341_i), EC 2.3.1.16, 2.3.1.9
   CoA + acetoacetyl-CoA(4-) <-> 2 acetyl-CoA(4-)  (intracellular)
   Genes: FP2_20600

2. (S)-3-hydroxy-3-methylglutaryl-CoA acetoacetate-lyase (acetyl-CoA-forming) (MNXR2984_i), EC 4.1.3.4
   acetoacetate + acetyl-CoA(4-) <-> (3S)-3-hydroxy-3-methylglutaryl-CoA(5-)  (intracellular)
   Genes: FP2_10710